Reactions with no subsystem in Limosilactobacillus fermentum (part 1 of 2)
Subsystem of Lactobacillus fermentum strain 222 (Tjmoutinho/Lactobacillus), a genome-scale metabolic model of Limosilactobacillus fermentum. It holds 287 reactions and 220 genes.

1. N-Acyl-L-aspartate amidohydrolase (rxn00390_c), EC 3.5.1.15
   H2O + N-Acyl-L-aspartate <-> L-Aspartate + Carboxylic acid  (cytosol)
   Genes: 1613__SBML_DOT$SBML_DOT__peg_._1584

2. aminopeptidase (rxn12637_c), EC 3.4.13.18
   H2O + gly-asp-L <-> Glycine + L-Aspartate  (cytosol)
   Genes: (1613__SBML_DOT$SBML_DOT__peg_._1076 or 1613__SBML_DOT$SBML_DOT__peg_._2034) or 1613__SBML_DOT$SBML_DOT__peg_._193

3. Gly-Phe aminopeptidase (rxn12846_c), EC 3.4.11.2
   H2O + Gly-Phe <-> Glycine + L-Phenylalanine  (cytosol)
   Genes: (1613__SBML_DOT$SBML_DOT__peg_._1076 or 1613__SBML_DOT$SBML_DOT__peg_._2034) or 1613__SBML_DOT$SBML_DOT__peg_._193

4. aminopeptidase (rxn12641_c), EC 3.4.13.18
   H2O + L-alanylglycine <-> Glycine + L-Alanine  (cytosol)
   Genes: (1613__SBML_DOT$SBML_DOT__peg_._1076 or 1613__SBML_DOT$SBML_DOT__peg_._2034) or 1613__SBML_DOT$SBML_DOT__peg_._193

5. Gly-Try aminopeptidase (rxn12847_c), EC 3.4.11.2
   H2O + Gly-Tyr <-> Glycine + L-Tyrosine  (cytosol)
   Genes: (1613__SBML_DOT$SBML_DOT__peg_._1076 or 1613__SBML_DOT$SBML_DOT__peg_._2034) or 1613__SBML_DOT$SBML_DOT__peg_._193

6. aminopeptidase (rxn12646_c), EC 3.4.13.18
   H2O + Gly-Gln <-> Glycine + L-Glutamine  (cytosol)
   Genes: (1613__SBML_DOT$SBML_DOT__peg_._1076 or 1613__SBML_DOT$SBML_DOT__peg_._2034) or 1613__SBML_DOT$SBML_DOT__peg_._193

7. Gly-Cys aminopeptidase (rxn12844_c), EC 3.4.11.2
   H2O + Gly-Cys <-> Glycine + L-Cysteine  (cytosol)
   Genes: (1613__SBML_DOT$SBML_DOT__peg_._1076 or 1613__SBML_DOT$SBML_DOT__peg_._2034) or 1613__SBML_DOT$SBML_DOT__peg_._193

8. methionyl aminopeptidase (rxn12634_c)
   H2O + gly-glu-L <-> L-Glutamate + Glycine  (cytosol)
   Genes: (1613__SBML_DOT$SBML_DOT__peg_._1076 or 1613__SBML_DOT$SBML_DOT__peg_._2034) or 1613__SBML_DOT$SBML_DOT__peg_._193

9. 10-Formyltetrahydrofolate:L-glutamate ligase (ADP-forming) (rxn01210_c), EC 6.3.2.12, 6.3.2.17
   ATP + L-Glutamate + 10-Formyltetrahydrofolate -> ADP + Phosphate + H+ + 10-Formyl-THF-L-glutamate  (cytosol)
   Genes: (1613__SBML_DOT$SBML_DOT__peg_._280 or 1613__SBML_DOT$SBML_DOT__peg_._726) and (1613__SBML_DOT$SBML_DOT__peg_._280 or 1613__SBML_DOT$SBML_DOT__peg_._726)

10. methionyl aminopeptidase (rxn12640_c)
   H2O + ala-L-glu-L <-> L-Glutamate + L-Alanine  (cytosol)
   Genes: (1613__SBML_DOT$SBML_DOT__peg_._1076 or 1613__SBML_DOT$SBML_DOT__peg_._2034) or 1613__SBML_DOT$SBML_DOT__peg_._193

11. 4-Hydroxy-L-glutamate:2-oxoglutarate aminotransferase (rxn02339_c), EC 2.6.1.23
   2-Oxoglutarate + 4-Hydroxy-L-glutamate <-> L-Glutamate + 4-Hydroxy-2-oxoglutarate  (cytosol)
   Genes: 1613__SBML_DOT$SBML_DOT__peg_._1002 or 1613__SBML_DOT$SBML_DOT__peg_._144 or 1613__SBML_DOT$SBML_DOT__peg_._349 or 1613__SBML_DOT$SBML_DOT__peg_._482 or 1613__SBML_DOT$SBML_DOT__peg_._992

12. ATP:L-glutamate 1-phosphotransferase (rxn00181_c), EC 2.7.2.13
   ATP + L-Glutamate + H+ <-> ADP + L-Glutamyl 1-phosphate  (cytosol)
   Genes: 1613__SBML_DOT$SBML_DOT__peg_._1162

13. GramPositiveBiomass auto biomass (bio1)
   41.2914 ATP + 0.00793966 NAD + 0.00793966 NADP + 0.00793966 CoA + 0.00793966 FAD + 0.00793966 Pyridoxal phosphate + 0.00793966 S-Adenosyl-L-methionine + 0.261005 L-Glutamate + 0.00793966 Heme + 0.00793966 Mn2+ + 0.409331 Glycine + 0.00793966 Zn2+ + 0.267561 L-Alanine + 0.0424026 GTP + 0.323695 L-Lysine + 0.148326 L-Aspartate + 0.00793966 GSH + 0.00793966 Sulfate + 0.193398 L-Arginine + 0.0261242 CTP + 0.261005 L-Glutamine + 0.216753 L-Serine + 0.00793966 TPP + 0.00793966 Cu2+ + 0.113498 L-Methionine + 0.0282247 UTP + 0.00793966 Ca2+ + 0.0544956 L-Tryptophan + 0.176189 L-Phenylalanine + 41.257 H+ + 0.11104 L-Tyrosine + 0.056954 L-Cysteine + 0.00793966 Tetrahydrofolate + 0.00793966 Cl- + 0.34746 L-Leucine + 0.0128774 dATP + 0.00793966 Putrescine + 0.0819482 L-Histidine + 0.161028 L-Proline + 0.148326 L-Asparagine + 0.00793966 Co2+ + 0.307716 L-Valine + 0.186842 L-Threonine + 0.00793966 Calomide + 0.00793966 10-Formyltetrahydrofolate + 0.00793966 K+ + 0.00793966 Riboflavin + 0.0139954 dGTP + 0.00793966 Mg + 0.00793966 Spermidine + 0.270429 L-Isoleucine + 0.00793966 5-Methyltetrahydrofolate + 0.0139954 dCTP + 0.0128774 TTP + 0.00793966 Siroheme + 0.00180606 Bactoprenyl diphosphate + 0.00793966 Fe2+ + 0.00793966 fe3 + 0.00180606 tcam + 0.00793966 ACP + 0.00793966 2-Demethylmenaquinone 8 + 0.00793966 Menaquinone 8 + 0.00858713 phosphatidylethanolamine dioctadecanoyl + 0.00858713 Phosphatidylglycerol dioctadecanoyl + 0.00793966 Ubiquinone-8 + 0.00180606 Peptidoglycan polymer (n subunits) + 0.00180606 glycerol teichoic acid (n=45), linked, unsubstituted + 0.00180606 glycerol teichoic acid (n=45), linked, D-ala substituted + 0.00180606 glycerol teichoic acid (n=45), linked, glucose substituted + 0.00858713 Diisoheptadecanoylphosphatidylethanolamine + 0.00858713 Dianteisoheptadecanoylphosphatidylethanolamine + 0.00858713 Diisoheptadecanoylphosphatidylglycerol + 0.00858713 Dianteisoheptadecanoylphosphatidylglycerol + 0.00180606 Stearoyllipoteichoic acid (n=24), linked, unsubstituted + 0.00180606 Isoheptadecanoyllipoteichoic acid (n=24), linked, unsubstituted + 0.00180606 Anteisoheptadecanoyllipoteichoic acid (n=24), linked, unsubstituted + 0.00180606 Stearoyllipoteichoic acid (n=24), linked, glucose substituted + 0.00180606 Isoheptadecanoyllipoteichoic acid (n=24), linked, glucose substituted + 0.00180606 Anteisoheptadecanoyllipoteichoic acid (n=24), linked, glucose substituted + 0.00180606 Stearoyllipoteichoic acid (n=24), linked, N-acetyl-D-glucosamine + 0.00180606 Isoheptadecanoyllipoteichoic acid (n=24), linked, N-acetyl-D-glucosamine + 0.00180606 Anteisoheptadecanoyllipoteichoic acid (n=24), linked, N-acetyl-D-glucosamine + 0.00180606 Stearoyllipoteichoic acid (n=24), linked, D-alanine substituted + 0.00180606 Isoheptadecanoyllipoteichoic acid (n=24), linked, D-alanine substituted + 0.00180606 Anteisoheptadecanoyllipoteichoic acid (n=24), linked, D-alanine substituted + 0.00858713 Stearoylcardiolipin (B. subtilis) + 0.00858713 Isoheptadecanoylcardiolipin (B. subtilis) + 0.00858713 Anteisoheptadecanoylcardiolipin (B. subtilis) + Protein biosynthesis + DNA replication + RNA transcription -> 45.354 H2O + 41.257 ADP + 41.2491 Phosphate + 0.184892 PPi + 0.00793966 Dimethylbenzimidazole + 0.00793966 Cobinamide + Biomass + 0.00793966 apo-ACP + 0.00722423 Peptidoglycan polymer (n-1 subunits)  (cytosol)

14. Peptidoglycan subunit synthesis (rxn10199_c)
   Undecaprenyl-diphospho-N-acetylmuramoyl--N-acetylglucosamine-L-ala-D-glu-meso-2-6-diaminopimeloyl-D-ala-D-ala + Peptidoglycan polymer (n-1 subunits) <-> Bactoprenyl diphosphate + Peptidoglycan polymer (n subunits)  (cytosol)
   Genes: 1613__SBML_DOT$SBML_DOT__peg_._274 or 1613__SBML_DOT$SBML_DOT__peg_._866

15. Teichoic acid (D-alanine substituted) export (rxn10196_c), EC 3.6.3.40
   Prenol-45n teichoic acid-alanine substituted + Peptidoglycan polymer (n-1 subunits) -> H+ + Undecaprenylphosphate + glycerol teichoic acid (n=45), linked, D-ala substituted  (cytosol)

16. Teichoic acid (glucose substituted) export (rxn10195_c), EC 3.6.3.40
   Prenol-45n teichoic acid-glucose substituted + Peptidoglycan polymer (n-1 subunits) -> H+ + Undecaprenylphosphate + glycerol teichoic acid (n=45), linked, glucose substituted  (cytosol)

17. Teichoic acid (unsubstituted) export (rxn10194_c), EC 3.6.3.40
   Prenol-45n teichoic acid + Peptidoglycan polymer (n-1 subunits) -> H+ + Undecaprenylphosphate + glycerol teichoic acid (n=45), linked, unsubstituted  (cytosol)

18. methionyl aminopeptidase (rxn12644_c)
   H2O + ala-L-Thr-L <-> L-Alanine + L-Threonine  (cytosol)
   Genes: (1613__SBML_DOT$SBML_DOT__peg_._1076 or 1613__SBML_DOT$SBML_DOT__peg_._2034) or 1613__SBML_DOT$SBML_DOT__peg_._193

19. aminopeptidase (rxn12639_c), EC 3.4.13.18
   H2O + Ala-Gln <-> L-Alanine + L-Glutamine  (cytosol)
   Genes: (1613__SBML_DOT$SBML_DOT__peg_._1076 or 1613__SBML_DOT$SBML_DOT__peg_._2034) or 1613__SBML_DOT$SBML_DOT__peg_._193

20. aminopeptidase (rxn12633_c), EC 3.4.13.18
   H2O + ala-L-asp-L <-> L-Alanine + L-Aspartate  (cytosol)
   Genes: (1613__SBML_DOT$SBML_DOT__peg_._1076 or 1613__SBML_DOT$SBML_DOT__peg_._2034) or 1613__SBML_DOT$SBML_DOT__peg_._193

21. aminopeptidase (rxn12642_c), EC 3.4.13.18
   H2O + Ala-His <-> L-Alanine + L-Histidine  (cytosol)
   Genes: (1613__SBML_DOT$SBML_DOT__peg_._1076 or 1613__SBML_DOT$SBML_DOT__peg_._2034) or 1613__SBML_DOT$SBML_DOT__peg_._193

22. methionyl aminopeptidase (rxn12636_c)
   H2O + H+ + met-L-ala-L <-> L-Alanine + L-Methionine  (cytosol)
   Genes: (1613__SBML_DOT$SBML_DOT__peg_._1076 or 1613__SBML_DOT$SBML_DOT__peg_._2034) or 1613__SBML_DOT$SBML_DOT__peg_._193

23. aminopeptidase (rxn12635_c), EC 3.4.13.18
   H2O + Gly-Met <-> Glycine + L-Methionine  (cytosol)
   Genes: (1613__SBML_DOT$SBML_DOT__peg_._1076 or 1613__SBML_DOT$SBML_DOT__peg_._2034) or 1613__SBML_DOT$SBML_DOT__peg_._193

24. Gly-Leu aminopeptidase (rxn12845_c), EC 3.4.11.2
   H2O + Gly-Leu <-> Glycine + L-Leucine  (cytosol)
   Genes: (1613__SBML_DOT$SBML_DOT__peg_._1076 or 1613__SBML_DOT$SBML_DOT__peg_._2034) or 1613__SBML_DOT$SBML_DOT__peg_._193

25. Glycodeoxycholate amidohydrolase (rxn03094_c), EC 3.5.1.24
   H2O + Glycodeoxycholate <-> Glycine + Deoxycholate  (cytosol)
   Genes: 1613__SBML_DOT$SBML_DOT__peg_._1343 or 1613__SBML_DOT$SBML_DOT__peg_._1844

26. methionyl aminopeptidase (rxn12645_c)
   H2O + gly-asn-L <-> Glycine + L-Asparagine  (cytosol)
   Genes: (1613__SBML_DOT$SBML_DOT__peg_._1076 or 1613__SBML_DOT$SBML_DOT__peg_._2034) or 1613__SBML_DOT$SBML_DOT__peg_._193

27. Taurodeoxycholate amidohydrolase (rxn03095_c), EC 3.5.1.24
   H2O + Taurodeoxycholate <-> Taurine + Deoxycholate  (cytosol)
   Genes: 1613__SBML_DOT$SBML_DOT__peg_._1343 or 1613__SBML_DOT$SBML_DOT__peg_._1844

28. thiazole phosphate synthesis (rxn09310_c)
   ATP + L-Tyrosine + L-Cysteine + 1-deoxy-D-xylulose5-phosphate -> H2O + CO2 + PPi + AMP + L-Alanine + 2 H+ + 4-Methyl-5--2-phosphoethyl-thiazole + 4-Hydroxy-benzylalcohol  (cytosol)
   Genes: 1613__SBML_DOT$SBML_DOT__peg_._1675

29. O-Succinyl-L-homoserine succinate-lyase (adding cysteine) (rxn01816_c), EC 2.5.1.48
   Succinate + H+ + Cystathionine <-> L-Cysteine + O-Succinyl-L-homoserine  (cytosol)
   Genes: 1613__SBML_DOT$SBML_DOT__peg_._1362

30. O-Acylcarnitine acylhydrolase (rxn06062_c), EC 3.1.1.28
   H2O + O-Acylcarnitine <-> Carboxylic acid + H+ + Carnitine  (cytosol)
   Genes: 1613__SBML_DOT$SBML_DOT__peg_._1405 or 1613__SBML_DOT$SBML_DOT__peg_._762 or 1613__SBML_DOT$SBML_DOT__peg_._763

31. Acyl-CoA hydrolase (rxn05824_c), EC 3.1.2.18, 3.1.2.19, 3.1.2.20
   H2O + Acyl-CoA <-> CoA + Carboxylic acid + 2 H+  (cytosol)
   Genes: 1613__SBML_DOT$SBML_DOT__peg_._1895

32. rxn07056 (rxn07056_c), EC 3.5.1.1, 3.5.1.12, 3.5.1.19
   H2O + Amide <-> NH3 + Carboxylic acid  (cytosol)
   Genes: 1613__SBML_DOT$SBML_DOT__peg_._336

33. palmitoyl-lipoteichoic acid synthesis (n=24), linked, glucose substituted (rxn10298_c), EC 2.4.1.52
   24 UDP-glucose + Palmitoyllipoteichoic acid (n=24), linked, unsubstituted <-> 24 UDP + Palmitoyllipoteichoic acid (n=24), linked, glucose substituted  (cytosol)
   Genes: 1613__SBML_DOT$SBML_DOT__peg_._130 or 1613__SBML_DOT$SBML_DOT__peg_._131

34. (S,S)-Butane-2,3-diol:NAD+ oxidoreductase (rxn02632_c)
   NAD + (S,S)-2,3-Butanediol <-> NADH + H+ + (S)-Acetoin  (cytosol)
   Genes: 1613__SBML_DOT$SBML_DOT__peg_._835

35. [Acyl-carrier-protein] acetyltransferase (rxn05457_c)
   CoA + Myristoyl-ACP <-> Myristoyl-CoA + ACP  (cytosol)
   Genes: 1613__SBML_DOT$SBML_DOT__peg_._473

36. stearyl-ACP:[acyl-carrier-protein] transferase (rxn05459_c), EC 2.3.1.3
   CoA + H+ + Octodecanoyl-ACP <-> strcoa + ACP  (cytosol)
   Genes: 1613__SBML_DOT$SBML_DOT__peg_._473

37. 13-methyl-tetra-decanoyl-ACP:[acyl-carrier-protein] transferase (rxn05453_c), EC 2.3.1.0
   CoA + 2 H+ + 13-methyl-tetra-decanoyl-ACP <-> fa3coa + ACP  (cytosol)
   Genes: 1613__SBML_DOT$SBML_DOT__peg_._473

38. 2-methylbutanoyl-CoA:[acyl-carrier-protein] transferase (rxn05358_c), EC 2.3.1.0
   2-Methylbutyryl-CoA + ACP <-> CoA + H+ + 2-methylbutyryl-ACP  (cytosol)
   Genes: 1613__SBML_DOT$SBML_DOT__peg_._473

39. 4-methyl-3-oxo-hexanoyl-ACP:malonyl-[acyl-carrier-protein] C-acyltransferase (decarboxylating) (rxn05359_c), EC 2.3.1.0
   Malonyl-acyl-carrierprotein- + 2-methylbutyryl-ACP -> CO2 + ACP + 4-methyl-3-oxo-hexanoyl-ACP  (cytosol)
   Genes: 1613__SBML_DOT$SBML_DOT__peg_._471 and 1613__SBML_DOT$SBML_DOT__peg_._475

40. 2-methylpropionyl-CoA:[acyl-carrier-protein] transferase (rxn05408_c), EC 2.3.1.0
   Isobutyryl-CoA + ACP <-> CoA + H+ + isobutyryl-ACP  (cytosol)
   Genes: 1613__SBML_DOT$SBML_DOT__peg_._473

41. 2-methylpropionyl-ACP:malonyl-[acyl-carrier-protein] C-acyltransferase (decarboxylating) (rxn05409_c), EC 2.3.1.0
   Malonyl-acyl-carrierprotein- + isobutyryl-ACP -> CO2 + ACP + 4-methyl-3-oxo-pentanoyl-ACP  (cytosol)
   Genes: 1613__SBML_DOT$SBML_DOT__peg_._471 and 1613__SBML_DOT$SBML_DOT__peg_._475

42. 14-methyl-hexa-decanoyl-ACP:[acyl-carrier-protein] transferase (rxn05452_c), EC 2.3.1.0
   CoA + 2 H+ + 14-methyl-hexa-decanoyl-ACP <-> fa12coa + ACP  (cytosol)
   Genes: 1613__SBML_DOT$SBML_DOT__peg_._473

43. anteisoheptadecanoyl-1-acylglycerol-3-phosphate O-acyltransferase (rxn10215_c), EC 2.3.1.51
   fa12coa + 1-anteisoheptadecanoyl-sn-glycerol 3-phosphate -> CoA + H+ + 1,2-dianteisoheptadecanoyl-sn-glycerol 3-phosphate  (cytosol)

44. anteisoheptadecanoyl-Diacylglycerol kinase (rxn10254_c), EC 2.7.1.107
   ATP + 1,2-Dianteisoheptadecanoyl-sn-glycerol <-> ADP + 1,2-dianteisoheptadecanoyl-sn-glycerol 3-phosphate  (cytosol)
   Genes: 1613__SBML_DOT$SBML_DOT__peg_._1333

45. anteisoheptadecanoyl-phosphatidate cytidylyltransferase (rxn10221_c), EC 2.7.7.41
   CTP + 1,2-dianteisoheptadecanoyl-sn-glycerol 3-phosphate <-> PPi + H+ + CDP-1,2-dianteisoheptadecanoylglycerol  (cytosol)
   Genes: 1613__SBML_DOT$SBML_DOT__peg_._1433

46. anteisoheptadecanoyl-CDPdiacylglycerol:sn-glycerol-3-phosphate 3-phosphatidyltransferase (rxn10260_c), EC 2.7.8.5
   Glycerol-3-phosphate + CDP-1,2-dianteisoheptadecanoylglycerol <-> CMP + Dianteisoheptadecanoylphosphatidylglycerophosphate  (cytosol)
   Genes: 1613__SBML_DOT$SBML_DOT__peg_._737

47. anteisoheptadecanoyl-Phosphatidylglycerophosphate phosphohydrolase (rxn10266_c), EC 3.1.3.27
   H2O + Dianteisoheptadecanoylphosphatidylglycerophosphate -> Phosphate + H+ + Dianteisoheptadecanoylphosphatidylglycerol  (cytosol)

48. anteisoheptadecanoyl-cardiolipin synthase (rxn10338_c)
   2 Dianteisoheptadecanoylphosphatidylglycerol -> Glycerol + Anteisoheptadecanoylcardiolipin (B. subtilis)  (cytosol)

49. Glycerophosphodiester phosphodiesterase (Glycerophosphoglycerol) (rxn08669_c), EC 3.1.4.46
   H2O + Glycerophosphoglycerol <-> H+ + Glycerol-3-phosphate + Glycerol  (cytosol)
   Genes: 1613__SBML_DOT$SBML_DOT__peg_._117 or 1613__SBML_DOT$SBML_DOT__peg_._954

50. isopentadecanoyl-CDPdiacylglycerol:sn-glycerol-3-phosphate 3-phosphatidyltransferase (rxn10262_c), EC 2.7.8.5
   Glycerol-3-phosphate + CDP-1,2-diisopentadecanoylglycerol <-> CMP + Diisopentadecanoylphosphatidylglycerophosphate  (cytosol)
   Genes: 1613__SBML_DOT$SBML_DOT__peg_._737

51. anteisopentadecanoyl-CDPdiacylglycerol:sn-glycerol-3-phosphate 3-phosphatidyltransferase (rxn10263_c), EC 2.7.8.5
   Glycerol-3-phosphate + CDP-1,2-dianteisopentadecanoylglycerol <-> CMP + Dianteisopentadecanoylphosphatidylglycerophosphate  (cytosol)
   Genes: 1613__SBML_DOT$SBML_DOT__peg_._737

52. Phosphatidylglycerol synthase (n-C16:0) (rxn09111_c), EC 2.7.8.5
   Glycerol-3-phosphate + CDP-1,2-dihexadecanoylglycerol <-> CMP + Phosphatidylglycerophosphate dihexadecanoyl  (cytosol)
   Genes: 1613__SBML_DOT$SBML_DOT__peg_._737

53. Phosphatidylglycerol synthase (n-C18:1) (rxn09114_c), EC 2.7.8.5
   Glycerol-3-phosphate + CDP-1,2-dioctadec-11-enoylglycerol <-> CMP + Phosphatidylglycerophosphate dioctadec-11-enoyl  (cytosol)
   Genes: 1613__SBML_DOT$SBML_DOT__peg_._737

54. isohexadecanoyl-CDPdiacylglycerol:sn-glycerol-3-phosphate 3-phosphatidyltransferase (rxn10264_c), EC 2.7.8.5
   Glycerol-3-phosphate + CDP-1,2-diisohexadecanoylglycerol <-> CMP + Diisohexadecanoylphosphatidylglycerophosphate  (cytosol)
   Genes: 1613__SBML_DOT$SBML_DOT__peg_._737

55. Phosphatidylglycerol synthase (n-C18:0) (rxn09113_c), EC 2.7.8.5
   Glycerol-3-phosphate + CDP-1,2-dioctadecanoylglycerol <-> CMP + Phosphatidylglycerophosphate dioctadecanoyl  (cytosol)
   Genes: 1613__SBML_DOT$SBML_DOT__peg_._737

56. Phosphatidylglycerol synthase (n-C14:1) (rxn09110_c), EC 2.7.8.5
   Glycerol-3-phosphate + CDP-1,2-ditetradec-7-enoylglycerol <-> CMP + Phosphatidylglycerophosphate ditetradec-7-enoyl  (cytosol)
   Genes: 1613__SBML_DOT$SBML_DOT__peg_._737

57. Phosphatidylglycerol synthase (n-C14:0) (rxn09109_c), EC 2.7.8.5
   Glycerol-3-phosphate + CDP-1,2-ditetradecanoylglycerol <-> CMP + Phosphatidylglycerophosphate ditetradecanoyl  (cytosol)
   Genes: 1613__SBML_DOT$SBML_DOT__peg_._737

58. isoheptadecanoyl-CDPdiacylglycerol:sn-glycerol-3-phosphate 3-phosphatidyltransferase (rxn10259_c), EC 2.7.8.5
   Glycerol-3-phosphate + CDP-1,2-diisoheptadecanoylglycerol <-> CMP + Diisoheptadecanoylphosphatidylglycerophosphate  (cytosol)
   Genes: 1613__SBML_DOT$SBML_DOT__peg_._737

59. isoheptadecanoyl-Phosphatidylglycerophosphate phosphohydrolase (rxn10265_c), EC 3.1.3.27
   H2O + Diisoheptadecanoylphosphatidylglycerophosphate -> Phosphate + H+ + Diisoheptadecanoylphosphatidylglycerol  (cytosol)

60. isoheptadecanoyl-cardiolipin synthase (rxn10337_c)
   2 Diisoheptadecanoylphosphatidylglycerol -> Glycerol + Isoheptadecanoylcardiolipin (B. subtilis)  (cytosol)

61. isotetradecanoyl-CDPdiacylglycerol:sn-glycerol-3-phosphate 3-phosphatidyltransferase (rxn10261_c), EC 2.7.8.5
   Glycerol-3-phosphate + CDP-1,2-diisotetradecanoylglycerol <-> CMP + Diisotetradecanoylphosphatidylglycerophosphate  (cytosol)
   Genes: 1613__SBML_DOT$SBML_DOT__peg_._737

62. Phosphatidylglycerol synthase (n-C12:0) (rxn09108_c), EC 2.7.8.5
   Glycerol-3-phosphate + CDP-1,2-didodecanoylglycerol <-> CMP + Phosphatidylglycerophosphate didodecanoyl  (cytosol)
   Genes: 1613__SBML_DOT$SBML_DOT__peg_._737

63. Phosphatidylglycerol synthase (n-C16:1) (rxn09112_c), EC 2.7.8.5
   Glycerol-3-phosphate + CDP-1,2-dihexadec-9-enoylglycerol <-> CMP + Phosphatidylglycerophosphate dihexadec-9-enoyl  (cytosol)
   Genes: 1613__SBML_DOT$SBML_DOT__peg_._737

64. anteisoheptadecanoyl-glycerol-3-phosphate O-acyltransferase (rxn10206_c), EC 2.3.1.15
   Glycerol-3-phosphate + fa12coa -> CoA + 1-anteisoheptadecanoyl-sn-glycerol 3-phosphate  (cytosol)

65. isoheptadecanoyl-glycerol-3-phosphate O-acyltransferase (rxn10205_c), EC 2.3.1.15
   Glycerol-3-phosphate + fa11coa -> CoA + 1-isoheptadecanoyl-sn-glycerol 3-phosphate  (cytosol)

66. isoheptadecanoyl-1-acylglycerol-3-phosphate O-acyltransferase (rxn10214_c), EC 2.3.1.51
   fa11coa + 1-isoheptadecanoyl-sn-glycerol 3-phosphate -> CoA + H+ + 1,2-diisoheptadecanoyl-sn-glycerol 3-phosphate  (cytosol)

67. isoheptadecanoyl-Diacylglycerol kinase (rxn10253_c), EC 2.7.1.107
   ATP + 1,2-Diisoheptadecanoyl-sn-glycerol <-> ADP + 1,2-diisoheptadecanoyl-sn-glycerol 3-phosphate  (cytosol)
   Genes: 1613__SBML_DOT$SBML_DOT__peg_._1333

68. isoheptadecanoyl-phosphatidate cytidylyltransferase (rxn10220_c), EC 2.7.7.41
   CTP + 1,2-diisoheptadecanoyl-sn-glycerol 3-phosphate <-> PPi + H+ + CDP-1,2-diisoheptadecanoylglycerol  (cytosol)
   Genes: 1613__SBML_DOT$SBML_DOT__peg_._1433

69. isoheptadecanoyl-CDPdiacylglycerol-serine O-phosphatidyltransferase (rxn10226_c), EC 2.7.8.8
   L-Serine + CDP-1,2-diisoheptadecanoylglycerol -> CMP + 2 H+ + Diisoheptadecanoylphosphatidylserine  (cytosol)

70. isoheptadecanoyl-phosphatidylserine decarboxylase (rxn10232_c), EC 4.1.1.65
   2 H+ + Diisoheptadecanoylphosphatidylserine -> CO2 + Diisoheptadecanoylphosphatidylethanolamine  (cytosol)

71. Lysophospholipase L2 (2-acylglycerophosphotidate, n-C18:0) (rxn08822_c), EC 3.1.1.5
   2 H+ + Glycerol-3-phosphate + ocdca -> H2O + 2-octadecanoyl-sn-glycerol 3-phosphate  (cytosol)

72. Phospholipase A1 (phosphatidate, n-C18:0) (periplasm) (rxn09128_c), EC 3.1.1.32
   H+ + ocdca + 2-octadecanoyl-sn-glycerol 3-phosphate -> H2O + 1,2-dioctadecanoyl-sn-glycerol 3-phosphate  (cytosol)

73. CDP-diacylglycerol synthetase (n-C18:0) (rxn08311_c), EC 2.7.7.41
   CTP + 1,2-dioctadecanoyl-sn-glycerol 3-phosphate <-> PPi + H+ + CDP-1,2-dioctadecanoylglycerol  (cytosol)
   Genes: 1613__SBML_DOT$SBML_DOT__peg_._1433

74. diacylglycerol kinase (n-C18:0) (rxn08299_c), EC 2.7.1.107
   ATP + 1,2-Diacyl-sn-glycerol dioctadecanoyl <-> ADP + 1,2-dioctadecanoyl-sn-glycerol 3-phosphate  (cytosol)
   Genes: 1613__SBML_DOT$SBML_DOT__peg_._1333

75. anteisoheptadecanoyl-CDPdiacylglycerol-serine O-phosphatidyltransferase (rxn10227_c), EC 2.7.8.8
   L-Serine + CDP-1,2-dianteisoheptadecanoylglycerol -> CMP + 2 H+ + Dianteisoheptadecanoylphosphatidylserine  (cytosol)

76. anteisoheptadecanoyl-phosphatidylserine decarboxylase (rxn10233_c), EC 4.1.1.65
   2 H+ + Dianteisoheptadecanoylphosphatidylserine -> CO2 + Dianteisoheptadecanoylphosphatidylethanolamine  (cytosol)

77. 12-methyl-tetra-decanoyl-ACP:[acyl-carrier-protein] transferase (rxn05451_c), EC 2.3.1.0
   CoA + 2 H+ + 12-methyl-tetra-decanoyl-ACP <-> fa4coa + ACP  (cytosol)
   Genes: 1613__SBML_DOT$SBML_DOT__peg_._473

78. 12-methyl-tridecanoyl-ACP:[acyl-carrier-protein] transferase (rxn05455_c), EC 2.3.1.0
   CoA + 2 H+ + 12-methyl-tridecanoyl-ACP <-> fa1coa + ACP  (cytosol)
   Genes: 1613__SBML_DOT$SBML_DOT__peg_._473

79. 15-methyl-hexa-decanoyl-ACP:[acyl-carrier-protein] transferase (rxn05454_c), EC 2.3.1.0
   CoA + 2 H+ + 15-methyl-hexa-decanoyl-ACP <-> fa11coa + ACP  (cytosol)
   Genes: 1613__SBML_DOT$SBML_DOT__peg_._473

80. 14-methyl-pentadecanoyl-ACP:[acyl-carrier-protein] transferase (rxn05456_c), EC 2.3.1.0
   CoA + 2 H+ + 14-methyl-pentadecanoyl-ACP <-> fa6coa + ACP  (cytosol)
   Genes: 1613__SBML_DOT$SBML_DOT__peg_._473

81. 3-methylbutanoyl-CoA:[acyl-carrier-protein] transferase (rxn05383_c), EC 2.3.1.0
   Isovaleryl-CoA + ACP <-> CoA + H+ + isovaleryl-ACP  (cytosol)
   Genes: 1613__SBML_DOT$SBML_DOT__peg_._473

82. 3-methylbutanoyl-ACP:malonyl-[acyl-carrier-protein] C-acyltransferase (decarboxylating) (rxn05384_c), EC 2.3.1.0
   Malonyl-acyl-carrierprotein- + isovaleryl-ACP -> CO2 + ACP + 5-methyl-3-oxo-hexanoyl-ACP  (cytosol)
   Genes: 1613__SBML_DOT$SBML_DOT__peg_._471 and 1613__SBML_DOT$SBML_DOT__peg_._475

83. 5-methyl-3-oxo-hexanoyl-ACP:NADP+ oxidoreductase (rxn05385_c), EC 1.1.1.0
   NADPH + H+ + 5-methyl-3-oxo-hexanoyl-ACP -> NADP + 5-methyl-3-hydroxy-hexanoyl-ACP  (cytosol)

84. 5-methyl-3-hydroxy-hexanoyl-ACP hydro-lyase (rxn05386_c), EC 4.2.1.0
   5-methyl-3-hydroxy-hexanoyl-ACP -> H2O + 5-methyl-trans-hex-2-enoyl-ACP  (cytosol)

85. 5-methyl-trans-hex-2-enoyl-ACP:NAD+ oxidoreductase (A-specific) (rxn05439_c), EC 1.3.1.0
   NADH + H+ + 5-methyl-trans-hex-2-enoyl-ACP -> NAD + 5-methyl-hexanoyl-ACP  (cytosol)
   Genes: 1613__SBML_DOT$SBML_DOT__peg_._465

86. 5-methyl-hexanoyl-ACP:malonyl-[acyl-carrier-protein] C-acyltransferase (decarboxylating) (rxn05388_c), EC 2.3.1.0
   Malonyl-acyl-carrierprotein- + 5-methyl-hexanoyl-ACP -> CO2 + ACP + 7-methyl-3-oxo-octanoyl-ACP  (cytosol)
   Genes: 1613__SBML_DOT$SBML_DOT__peg_._471 and 1613__SBML_DOT$SBML_DOT__peg_._475

87. 7-methyl-3-oxo-octanoyl-ACP:NADP+ oxidoreductase (rxn05389_c), EC 1.1.1.0
   NADPH + H+ + 7-methyl-3-oxo-octanoyl-ACP -> NADP + 7-methyl-3-hydroxy-octanoyl-ACP  (cytosol)

88. 7-methyl-3-hydroxy-octanoyl-ACP hydro-lyase (rxn05390_c), EC 4.2.1.0
   7-methyl-3-hydroxy-octanoyl-ACP -> H2O + 7-methyl-trans-oct-2-enoyl-ACP  (cytosol)

89. 7-methyl-trans-oct-2-enoyl-ACP:NAD+ oxidoreductase (A-specific) (rxn05440_c), EC 1.3.1.0
   NADH + H+ + 7-methyl-trans-oct-2-enoyl-ACP -> NAD + 7-methyl-octanoyl-ACP  (cytosol)
   Genes: 1613__SBML_DOT$SBML_DOT__peg_._465

90. 7-methyl-octanoyl-ACP:malonyl-[acyl-carrier-protein] C-acyltransferase (decarboxylating) (rxn05392_c), EC 2.3.1.0
   Malonyl-acyl-carrierprotein- + 7-methyl-octanoyl-ACP -> CO2 + ACP + 9-methyl-3-oxo-decanoyl-ACP  (cytosol)
   Genes: 1613__SBML_DOT$SBML_DOT__peg_._471 and 1613__SBML_DOT$SBML_DOT__peg_._475

91. 9-methyl-3-oxo-decanoyl-ACP:NADP+ oxidoreductase (rxn05393_c), EC 1.1.1.0
   NADPH + H+ + 9-methyl-3-oxo-decanoyl-ACP -> NADP + 9-methyl-3-hydroxy-decanoyl-ACP  (cytosol)

92. 9-methyl-3-hydroxy-decanoyl-ACP hydro-lyase (rxn05394_c), EC 4.2.1.0
   9-methyl-3-hydroxy-decanoyl-ACP -> H2O + 9-methyl-trans-dec-2-enoyl-ACP  (cytosol)

93. 9-methyl-trans-dec-2-enoyl-ACP:NAD+ oxidoreductase (A-specific) (rxn05441_c), EC 1.3.1.0
   NADH + H+ + 9-methyl-trans-dec-2-enoyl-ACP -> NAD + 9-methyl-decanoyl-ACP  (cytosol)
   Genes: 1613__SBML_DOT$SBML_DOT__peg_._465

94. 9-methyl-decanoyl-ACP:malonyl-[acyl-carrier-protein] C-acyltransferase (decarboxylating) (rxn05396_c), EC 2.3.1.0
   Malonyl-acyl-carrierprotein- + 9-methyl-decanoyl-ACP -> CO2 + ACP + 11-methyl-3-oxo-dodecanoyl-ACP  (cytosol)
   Genes: 1613__SBML_DOT$SBML_DOT__peg_._471 and 1613__SBML_DOT$SBML_DOT__peg_._475

95. 11-methyl-3-oxo-dodecanoyl-ACP:NADP+ oxidoreductase (rxn05397_c), EC 1.1.1.0
   NADPH + H+ + 11-methyl-3-oxo-dodecanoyl-ACP -> NADP + 11-methyl-3-hydroxy-dodecanoyl-ACP  (cytosol)

96. 11-methyl-3-hydroxy-dodecanoyl-ACP hydro-lyase (rxn05398_c), EC 4.2.1.0
   11-methyl-3-hydroxy-dodecanoyl-ACP -> H2O + 11-methyl-trans-dodec-2-enoyl-ACP  (cytosol)

97. 11-methyl-trans-dodec-2-enoyl-ACP:NAD+ oxidoreductase (A-specific) (rxn05442_c), EC 1.3.1.0
   NADH + H+ + 11-methyl-trans-dodec-2-enoyl-ACP -> NAD + 11-methyl-dodecanoyl-ACP  (cytosol)
   Genes: 1613__SBML_DOT$SBML_DOT__peg_._465

98. 11-methyl-dodecanoyl-ACP:malonyl-[acyl-carrier-protein] C-acyltransferase (decarboxylating) (rxn05400_c), EC 2.3.1.0
   Malonyl-acyl-carrierprotein- + 11-methyl-dodecanoyl-ACP -> CO2 + ACP + 13-methyl-3-oxo-tetra-decanoyl-ACP  (cytosol)
   Genes: 1613__SBML_DOT$SBML_DOT__peg_._471 and 1613__SBML_DOT$SBML_DOT__peg_._475

99. 13-methyl-3-oxo-tetra-decanoyl-ACP:NADP+ oxidoreductase (rxn05401_c), EC 1.1.1.0
   NADPH + H+ + 13-methyl-3-oxo-tetra-decanoyl-ACP -> NADP + 13-methyl-3-hydroxy-tetra-decanoyl-ACP  (cytosol)

100. 13-methyl-3-hydroxy-tetra-decanoyl-ACP hydro-lyase (rxn05402_c), EC 4.2.1.0
   13-methyl-3-hydroxy-tetra-decanoyl-ACP -> H2O + 13-methyl-trans-tetra-dec-2-enoyl-ACP  (cytosol)

101. 13-methyl-trans-tetra-dec-2-enoyl-ACP:NAD+ oxidoreductase (A-specific) (rxn05443_c), EC 1.3.1.0
   NADH + H+ + 13-methyl-trans-tetra-dec-2-enoyl-ACP -> NAD + 13-methyl-tetra-decanoyl-ACP  (cytosol)
   Genes: 1613__SBML_DOT$SBML_DOT__peg_._465

102. 13-methyl-tetra-decanoyl-ACP:malonyl-[acyl-carrier-protein] C-acyltransferase (decarboxylating) (rxn05404_c), EC 2.3.1.0
   Malonyl-acyl-carrierprotein- + 13-methyl-tetra-decanoyl-ACP -> CO2 + ACP + 15-methyl-3-oxo-hexa-decanoyl-ACP  (cytosol)
   Genes: 1613__SBML_DOT$SBML_DOT__peg_._471 and 1613__SBML_DOT$SBML_DOT__peg_._475

103. 15-methyl-3-oxo-hexa-decanoyl-ACP:NADP+ oxidoreductase (rxn05405_c), EC 1.1.1.0
   NADPH + H+ + 15-methyl-3-oxo-hexa-decanoyl-ACP -> NADP + 15-methyl-3-hydroxy-hexa-decanoyl-ACP  (cytosol)

104. 15-methyl-3-hydroxy-hexa-decanoyl-ACP hydro-lyase (rxn05406_c), EC 4.2.1.0
   15-methyl-3-hydroxy-hexa-decanoyl-ACP -> H2O + 15-methyl-trans-hexa-dec-2-enoyl-ACP  (cytosol)

105. 15-methyl-trans-hexa-dec-2-enoyl-ACP:NAD+ oxidoreductase (A-specific) (rxn05444_c), EC 1.3.1.0
   NADH + H+ + 15-methyl-trans-hexa-dec-2-enoyl-ACP -> NAD + 15-methyl-hexa-decanoyl-ACP  (cytosol)
   Genes: 1613__SBML_DOT$SBML_DOT__peg_._465

106. 4-methyl-3-oxo-hexanoyl-ACP:NADP+ oxidoreductase (rxn05360_c), EC 1.1.1.0
   NADPH + H+ + 4-methyl-3-oxo-hexanoyl-ACP -> NADP + 4-methyl-3-hydroxy-hexanoyl-ACP  (cytosol)

107. 4-methyl-3-hydroxy-hexanoyl-ACP hydro-lyase (rxn05361_c), EC 4.2.1.0
   4-methyl-3-hydroxy-hexanoyl-ACP -> H2O + 4-methyl-trans-hex-2-enoyl-ACP  (cytosol)

108. 4-methyl-trans-hex-2-enoyl-ACP:NAD+ oxidoreductase (A-specific) (rxn05433_c), EC 1.3.1.0
   NADH + H+ + 4-methyl-trans-hex-2-enoyl-ACP -> NAD + 4-methyl-hexanoyl-ACP  (cytosol)
   Genes: 1613__SBML_DOT$SBML_DOT__peg_._465

109. 4-methyl-hexanoyl-ACP:malonyl-[acyl-carrier-protein] C-acyltransferase (decarboxylating) (rxn05363_c), EC 2.3.1.0
   Malonyl-acyl-carrierprotein- + 4-methyl-hexanoyl-ACP -> CO2 + ACP + 6-methyl-3-oxo-octanoyl-ACP  (cytosol)
   Genes: 1613__SBML_DOT$SBML_DOT__peg_._471 and 1613__SBML_DOT$SBML_DOT__peg_._475

110. 6-methyl-3-oxo-octanoyl-ACP:NADP+ oxidoreductase (rxn05364_c), EC 1.1.1.0
   NADPH + H+ + 6-methyl-3-oxo-octanoyl-ACP -> NADP + 6-methyl-3-hydroxy-octanoyl-ACP  (cytosol)

111. 6-methyl-3-hydroxy-octanoyl-ACP hydro-lyase (rxn05365_c), EC 4.2.1.0
   6-methyl-3-hydroxy-octanoyl-ACP -> H2O + 6-methyl-trans-oct-2-enoyl-ACP  (cytosol)

112. 6-methyl-trans-oct-2-enoyl-ACP:NAD+ oxidoreductase (A-specific) (rxn05434_c), EC 1.3.1.0
   NADH + H+ + 6-methyl-trans-oct-2-enoyl-ACP -> NAD + 6-methyl-octanoyl-ACP  (cytosol)
   Genes: 1613__SBML_DOT$SBML_DOT__peg_._465

113. 6-methyl-octanoyl-ACP:malonyl-[acyl-carrier-protein] C-acyltransferase (decarboxylating) (rxn05367_c), EC 2.3.1.0
   Malonyl-acyl-carrierprotein- + 6-methyl-octanoyl-ACP -> CO2 + ACP + 8-methyl-3-oxo-decanoyl-ACP  (cytosol)
   Genes: 1613__SBML_DOT$SBML_DOT__peg_._471 and 1613__SBML_DOT$SBML_DOT__peg_._475

114. 8-methyl-3-oxo-decanoyl-ACP:NADP+ oxidoreductase (rxn05368_c), EC 1.1.1.0
   NADPH + H+ + 8-methyl-3-oxo-decanoyl-ACP -> NADP + 8-methyl-3-hydroxy-decanoyl-ACP  (cytosol)

115. 8-methyl-3-hydroxy-decanoyl-ACP hydro-lyase (rxn05369_c), EC 4.2.1.0
   8-methyl-3-hydroxy-decanoyl-ACP -> H2O + 8-methyl-trans-dec-2-enoyl-ACP  (cytosol)

116. 8-methyl-trans-dec-2-enoyl-ACP:NAD+ oxidoreductase (A-specific) (rxn05435_c), EC 1.3.1.0
   NADH + H+ + 8-methyl-trans-dec-2-enoyl-ACP -> NAD + 8-methyl-decanoyl-ACP  (cytosol)
   Genes: 1613__SBML_DOT$SBML_DOT__peg_._465

117. 8-methyl-decanoyl-ACP:malonyl-[acyl-carrier-protein] C-acyltransferase (decarboxylating) (rxn05371_c), EC 2.3.1.0
   Malonyl-acyl-carrierprotein- + 8-methyl-decanoyl-ACP -> CO2 + ACP + 10-methyl-3-oxo-dodecanoyl-ACP  (cytosol)
   Genes: 1613__SBML_DOT$SBML_DOT__peg_._471 and 1613__SBML_DOT$SBML_DOT__peg_._475

118. 10-methyl-3-oxo-dodecanoyl-ACP:NADP+ oxidoreductase (rxn05372_c), EC 1.1.1.0
   NADPH + H+ + 10-methyl-3-oxo-dodecanoyl-ACP -> NADP + 10-methyl-3-hydroxy-dodecanoyl-ACP  (cytosol)

119. 10-methyl-3-hydroxy-dodecanoyl-ACP hydro-lyase (rxn05373_c), EC 4.2.1.0
   10-methyl-3-hydroxy-dodecanoyl-ACP -> H2O + 10-methyl-trans-dodec-2-enoyl-ACP  (cytosol)

120. 10-methyl-trans-dodec-2-enoyl-ACP:NAD+ oxidoreductase (A-specific) (rxn05436_c), EC 1.3.1.0
   NADH + H+ + 10-methyl-trans-dodec-2-enoyl-ACP -> NAD + 10-methyl-dodecanoyl-ACP  (cytosol)
   Genes: 1613__SBML_DOT$SBML_DOT__peg_._465

121. 10-methyl-dodecanoyl-ACP:malonyl-[acyl-carrier-protein] C-acyltransferase (decarboxylating) (rxn05375_c), EC 2.3.1.0
   Malonyl-acyl-carrierprotein- + 10-methyl-dodecanoyl-ACP -> CO2 + ACP + 12-methyl-3-oxo-tetra-decanoyl-ACP  (cytosol)
   Genes: 1613__SBML_DOT$SBML_DOT__peg_._471 and 1613__SBML_DOT$SBML_DOT__peg_._475

122. 12-methyl-3-oxo-tetra-decanoyl-ACP:NADP+ oxidoreductase (rxn05376_c), EC 1.1.1.0
   NADPH + H+ + 12-methyl-3-oxo-tetra-decanoyl-ACP -> NADP + 12-methyl-3-hydroxy-tetra-decanoyl-ACP  (cytosol)

123. 12-methyl-3-hydroxy-tetra-decanoyl-ACP hydro-lyase (rxn05377_c), EC 4.2.1.0
   12-methyl-3-hydroxy-tetra-decanoyl-ACP -> H2O + 12-methyl-trans-tetra-dec-2-enoyl-ACP  (cytosol)

124. 12-methyl-trans-tetra-dec-2-enoyl-ACP:NAD+ oxidoreductase (A-specific) (rxn05437_c), EC 1.3.1.0
   NADH + H+ + 12-methyl-trans-tetra-dec-2-enoyl-ACP -> NAD + 12-methyl-tetra-decanoyl-ACP  (cytosol)
   Genes: 1613__SBML_DOT$SBML_DOT__peg_._465

125. 12-methyl-tetra-decanoyl-ACP:malonyl-[acyl-carrier-protein] C-acyltransferase (decarboxylating) (rxn05379_c), EC 2.3.1.0
   Malonyl-acyl-carrierprotein- + 12-methyl-tetra-decanoyl-ACP -> CO2 + ACP + 14-methyl-3-oxo-hexa-decanoyl-ACP  (cytosol)
   Genes: 1613__SBML_DOT$SBML_DOT__peg_._471 and 1613__SBML_DOT$SBML_DOT__peg_._475

126. 14-methyl-3-oxo-hexa-decanoyl-ACP:NADP+ oxidoreductase (rxn05380_c), EC 1.1.1.0
   NADPH + H+ + 14-methyl-3-oxo-hexa-decanoyl-ACP -> NADP + 14-methyl-3-hydroxy-hexa-decanoyl-ACP  (cytosol)

127. 14-methyl-3-hydroxy-hexa-decanoyl-ACP hydro-lyase (rxn05381_c), EC 4.2.1.0
   14-methyl-3-hydroxy-hexa-decanoyl-ACP -> H2O + 14-methyl-trans-hexa-dec-2-enoyl-ACP  (cytosol)

128. 14-methyl-trans-hexa-dec-2-enoyl-ACP:NAD+ oxidoreductase (A-specific) (rxn05438_c), EC 1.3.1.0
   NADH + H+ + 14-methyl-trans-hexa-dec-2-enoyl-ACP -> NAD + 14-methyl-hexa-decanoyl-ACP  (cytosol)
   Genes: 1613__SBML_DOT$SBML_DOT__peg_._465

129. DNA replication (rxn13783_c)
   -> DNA replication  (cytosol)
   Genes: 1613__SBML_DOT$SBML_DOT__peg_._164 and 1613__SBML_DOT$SBML_DOT__peg_._179 and 1613__SBML_DOT$SBML_DOT__peg_._1841 and 1613__SBML_DOT$SBML_DOT__peg_._1876 and 1613__SBML_DOT$SBML_DOT__peg_._254 and 1613__SBML_DOT$SBML_DOT__peg_._386 and 1613__SBML_DOT$SBML_DOT__peg_._387 and 1613__SBML_DOT$SBML_DOT__peg_._391 and 1613__SBML_DOT$SBML_DOT__peg_._408 and 1613__SBML_DOT$SBML_DOT__peg_._417 and 1613__SBML_DOT$SBML_DOT__peg_._418 and 1613__SBML_DOT$SBML_DOT__peg_._423 and 1613__SBML_DOT$SBML_DOT__peg_._497 and 1613__SBML_DOT$SBML_DOT__peg_._503 and 1613__SBML_DOT$SBML_DOT__peg_._78 and 1613__SBML_DOT$SBML_DOT__peg_._79 and 1613__SBML_DOT$SBML_DOT__peg_._82 and 1613__SBML_DOT$SBML_DOT__peg_._83 and 1613__SBML_DOT$SBML_DOT__peg_._85

130. ATP:guanidinoethyyl-methyl-phosphate phosphotransferase (rxn03046_c), EC 2.7.3.7
   ATP + Guanidinoethyl methyl phosphate <-> ADP + H+ + N'-Phosphoguanidinoethyl methyl phosphate  (cytosol)
   Genes: 1613__SBML_DOT$SBML_DOT__peg_._491

131. O-Succinylbenzoyl-CoA 1,4-dihydroxy-2-naphthoate-lyase (rxn02898_c), EC 4.1.3.36
   Succinylbenzoyl-CoA -> CoA + 1-4-Dihydroxy-2-naphthoate  (cytosol)
   Genes: 1613__SBML_DOT$SBML_DOT__peg_._1499

132. ATP:D-ribose-5-phosphate 1-phosphotransferase (rxn00771_c), EC 2.7.1.18
   ATP + H+ + ribose-5-phosphate <-> ADP + Ribose 1,5-bisphosphate  (cytosol)
   Genes: 1613__SBML_DOT$SBML_DOT__peg_._675

133. isopentadecanoyl-lipoteichoic acid synthesis (n=24), linked, glucose substituted (rxn10304_c), EC 2.4.1.52
   24 UDP-glucose + Isopentadecanoyllipoteichoic acid (n=24), linked, unsubstituted <-> 24 UDP + Isopentadecanoyllipoteichoic acid (n=24), linked, glucose substituted  (cytosol)
   Genes: 1613__SBML_DOT$SBML_DOT__peg_._130 or 1613__SBML_DOT$SBML_DOT__peg_._131

134. rxn03463 (rxn03463_c), EC 2.4.99.8
   CMP-N-acetylneuraminate + GT1a <-> CMP + H+ + GQ1  (cytosol)
   Genes: 1613__SBML_DOT$SBML_DOT__peg_._187

135. Acylneuraminyl hydrolase (rxn03465_c), EC 3.2.1.18
   Neu5Ac + GT1b <-> H2O + GQ1  (cytosol)
   Genes: 1613__SBML_DOT$SBML_DOT__peg_._1114 or 1613__SBML_DOT$SBML_DOT__peg_._1115 or 1613__SBML_DOT$SBML_DOT__peg_._2005 or 1613__SBML_DOT$SBML_DOT__peg_._2006 or 1613__SBML_DOT$SBML_DOT__peg_._2007

136. Lactose galactohydrolase (rxn00816_c), EC 3.2.1.108, 3.2.1.23
   H2O + LACT <-> D-Glucose + Galactose  (cytosol)
   Genes: 1613__SBML_DOT$SBML_DOT__peg_._540 or 1613__SBML_DOT$SBML_DOT__peg_._539

137. Maltodextrin glucosidase (maltopentaose) (rxn08934_c)
   H2O + Maltopentaose <-> D-Glucose + Maltotetraose  (cytosol)
   Genes: 1613__SBML_DOT$SBML_DOT__peg_._1722

138. D-Glucose-1-phosphate:D-glucose-1-phosphate 6-phosphotransferase (rxn00013_c), EC 2.7.1.41
   2 H+ + 2 Glucose-1-phosphate <-> D-Glucose + D-glucose-1,6-biphosphate  (cytosol)
   Genes: 1613__SBML_DOT$SBML_DOT__peg_._1967

139. Maltodextrin glucosidase (maltohexaose) (rxn08935_c)
   H2O + Maltohexaose <-> D-Glucose + Maltopentaose  (cytosol)
   Genes: 1613__SBML_DOT$SBML_DOT__peg_._1722

140. Maltodextrin glucosidase (maltotetraose) (rxn08933_c)
   H2O + Maltotetraose <-> D-Glucose + Amylotriose  (cytosol)
   Genes: 1613__SBML_DOT$SBML_DOT__peg_._1722

141. D-glucose aldose-ketose-isomerase (rxn00223_c), EC 5.3.1.5
   D-Glucose <-> D-Fructose  (cytosol)
   Genes: 1613__SBML_DOT$SBML_DOT__peg_._1121 or (1613__SBML_DOT$SBML_DOT__peg_._1276 or 1613__SBML_DOT$SBML_DOT__peg_._2010 or 1613__SBML_DOT$SBML_DOT__peg_._2050 or 1613__SBML_DOT$SBML_DOT__peg_._658 or 1613__SBML_DOT$SBML_DOT__peg_._882)

142. ATP:D-fructose 6-phosphotransferase (rxn00547_c), EC 2.7.1.1, 2.7.1.4
   ATP + D-Fructose <-> ADP + H+ + D-fructose-6-phosphate  (cytosol)
   Genes: 1613__SBML_DOT$SBML_DOT__peg_._883

143. ITP:D-fructose-6-phosphate 1-phosphotransferase (rxn00557_c), EC 2.7.1.11
   ITP + D-fructose-6-phosphate <-> H+ + IDP + D-fructose-1,6-bisphosphate  (cytosol)
   Genes: 1613__SBML_DOT$SBML_DOT__peg_._287 or 1613__SBML_DOT$SBML_DOT__peg_._605

144. UTP:D-fructose-6-phosphate 1-phosphotransferase (rxn00556_c), EC 2.7.1.11
   UTP + D-fructose-6-phosphate <-> UDP + H+ + D-fructose-1,6-bisphosphate  (cytosol)
   Genes: 1613__SBML_DOT$SBML_DOT__peg_._287 or 1613__SBML_DOT$SBML_DOT__peg_._605

145. ADP:D-fructose-6-phosphate 1-phosphotransferase (rxn04043_c), EC 2.7.1.146
   ADP + D-fructose-6-phosphate <-> AMP + 2 H+ + D-fructose-1,6-bisphosphate  (cytosol)
   Genes: 1613__SBML_DOT$SBML_DOT__peg_._1279 or 1613__SBML_DOT$SBML_DOT__peg_._1630 or 1613__SBML_DOT$SBML_DOT__peg_._1634 or 1613__SBML_DOT$SBML_DOT__peg_._828

146. CTP:D-fructose-6-phosphate 1-phosphotransferase (rxn00554_c), EC 2.7.1.11
   CTP + D-fructose-6-phosphate <-> H+ + CDP + D-fructose-1,6-bisphosphate  (cytosol)
   Genes: 1613__SBML_DOT$SBML_DOT__peg_._287 or 1613__SBML_DOT$SBML_DOT__peg_._605